Metabolic pathways - Yersinia mollaretii (part 1 of 9)
KEGG pathway ymo01100
Organism: Yersinia mollaretii (Prokaryotes > Bacteria > Enterobacteria > Yersinia)
Projected from a reference pathway through KEGG orthologs, so not all of it need apply to this organism.
Class: Pathway map

[Fatty acid biosynthesis, elongation (module M00083, complete in this genome)]
1. Acetyl-[acyl-carrier protein] + Malonyl-[acyl-carrier protein] <=> Acetoacetyl-[acp]. Acetyl-[acyl-carrier protein] + Malonyl-[acyl-carrier protein] <=> Acetoacetyl-[acp] + CO2 + Acyl-carrier protein (R04355, EC 2.3.1.179, 2.3.1.41). Catalysed by 3-oxoacyl-[acyl-carrier-protein] synthase I: fabB (HRD69_12160); 3-oxoacyl-[acyl-carrier-protein] synthase II: HRD69_09745, fabF (HRD69_17330), fabF (HRD69_17820).
2. Acetoacetyl-[acp] <=> (3R)-3-Hydroxybutanoyl-[acyl-carrier protein]. (3R)-3-Hydroxybutanoyl-[acyl-carrier protein] + NADP+ <=> Acetoacetyl-[acp] + NADPH + H+ (R04533, EC 1.1.1.100). Catalysed by 3-oxoacyl-[acyl-carrier protein] reductase: HRD69_09760, HRD69_15820, fabG (HRD69_17340).
3. (3R)-3-Hydroxybutanoyl-[acyl-carrier protein] <=> But-2-enoyl-[acyl-carrier protein]. (3R)-3-Hydroxybutanoyl-[acyl-carrier protein] <=> But-2-enoyl-[acyl-carrier protein] + H2O (R04428, EC 4.2.1.59). Catalysed by 3-hydroxyacyl-[acyl-carrier protein] dehydratase / trans-2-decenoyl-[acyl-carrier protein] isomerase: fabA (HRD69_17810); 3-hydroxyacyl-[acyl-carrier-protein] dehydratase: fabZ (HRD69_00350).
4. But-2-enoyl-[acyl-carrier protein] <=> Butyryl-[acp]. Butyryl-[acp] + NAD+ <=> But-2-enoyl-[acyl-carrier protein] + NADH + H+ (R04429, EC 1.3.1.9). Catalysed by enoyl-[acyl-carrier protein] reductase / trans-2-enoyl-CoA reductase (NAD+): HRD69_05575.
5. Butyryl-[acp] + Malonyl-[acyl-carrier protein] <=> 3-Oxohexanoyl-[acp]. Butyryl-[acp] + Malonyl-[acyl-carrier protein] <=> 3-Oxohexanoyl-[acp] + CO2 + Acyl-carrier protein (R04952, EC 2.3.1.179, 2.3.1.41). Catalysed by 3-oxoacyl-[acyl-carrier-protein] synthase I: fabB; 3-oxoacyl-[acyl-carrier-protein] synthase II: HRD69_09745, fabF.
6. 3-Oxohexanoyl-[acp] <=> (3R)-3-Hydroxyhexanoyl-[acyl-carrier protein]. (3R)-3-Hydroxyhexanoyl-[acyl-carrier protein] + NADP+ <=> 3-Oxohexanoyl-[acp] + NADPH + H+ (R04953, EC 1.1.1.100). Catalysed by 3-oxoacyl-[acyl-carrier protein] reductase: HRD69_09760, HRD69_15820, fabG.
7. (3R)-3-Hydroxyhexanoyl-[acyl-carrier protein] <=> trans-Hex-2-enoyl-[acp]. (3R)-3-Hydroxyhexanoyl-[acyl-carrier protein] <=> trans-Hex-2-enoyl-[acp] + H2O (R04954, EC 4.2.1.59). Catalysed by 3-hydroxyacyl-[acyl-carrier protein] dehydratase / trans-2-decenoyl-[acyl-carrier protein] isomerase: fabA; 3-hydroxyacyl-[acyl-carrier-protein] dehydratase: fabZ.
8. trans-Hex-2-enoyl-[acp] <=> Hexanoyl-[acp]. Hexanoyl-[acp] + NAD+ <=> trans-Hex-2-enoyl-[acp] + NADH + H+ (R04955, EC 1.3.1.9). Catalysed by enoyl-[acyl-carrier protein] reductase / trans-2-enoyl-CoA reductase (NAD+): HRD69_05575.
9. Hexanoyl-[acp] + Malonyl-[acyl-carrier protein] <=> 3-Oxooctanoyl-[acp]. Hexanoyl-[acp] + Malonyl-[acyl-carrier protein] <=> 3-Oxooctanoyl-[acp] + CO2 + Acyl-carrier protein (R04957, EC 2.3.1.179, 2.3.1.41). Catalysed by 3-oxoacyl-[acyl-carrier-protein] synthase I: fabB; 3-oxoacyl-[acyl-carrier-protein] synthase II: HRD69_09745, fabF.
10. 3-Oxooctanoyl-[acp] <=> (3R)-3-Hydroxyoctanoyl-[acyl-carrier protein]. (3R)-3-Hydroxyoctanoyl-[acyl-carrier protein] + NADP+ <=> 3-Oxooctanoyl-[acp] + NADPH + H+ (R04536, EC 1.1.1.100). Catalysed by 3-oxoacyl-[acyl-carrier protein] reductase: HRD69_09760, HRD69_15820, fabG.
11. (3R)-3-Hydroxyoctanoyl-[acyl-carrier protein] <=> trans-Oct-2-enoyl-[acp]. (3R)-3-Hydroxyoctanoyl-[acyl-carrier protein] <=> trans-Oct-2-enoyl-[acp] + H2O (R04537, EC 4.2.1.59). Catalysed by 3-hydroxyacyl-[acyl-carrier protein] dehydratase / trans-2-decenoyl-[acyl-carrier protein] isomerase: fabA; 3-hydroxyacyl-[acyl-carrier-protein] dehydratase: fabZ.
12. trans-Oct-2-enoyl-[acp] <=> Octanoyl-[acp]. Octanoyl-[acp] + NAD+ <=> trans-Oct-2-enoyl-[acp] + NADH + H+ (R04958, EC 1.3.1.9). Catalysed by enoyl-[acyl-carrier protein] reductase / trans-2-enoyl-CoA reductase (NAD+): HRD69_05575.
13. Octanoyl-[acp] + Malonyl-[acyl-carrier protein] <=> 3-Oxodecanoyl-[acp]. Octanoyl-[acp] + Malonyl-[acyl-carrier protein] <=> 3-Oxodecanoyl-[acp] + CO2 + Acyl-carrier protein (R04960, EC 2.3.1.179, 2.3.1.41). Catalysed by 3-oxoacyl-[acyl-carrier-protein] synthase I: fabB; 3-oxoacyl-[acyl-carrier-protein] synthase II: HRD69_09745, fabF.
14. 3-Oxodecanoyl-[acp] <=> (3R)-3-Hydroxydecanoyl-[acyl-carrier protein]. (3R)-3-Hydroxydecanoyl-[acyl-carrier protein] + NADP+ <=> 3-Oxodecanoyl-[acp] + NADPH (R04534, EC 1.1.1.100). Catalysed by 3-oxoacyl-[acyl-carrier protein] reductase: HRD69_09760, HRD69_15820, fabG.
15. (3R)-3-Hydroxydecanoyl-[acyl-carrier protein] <=> trans-Dec-2-enoyl-[acp]. (3R)-3-Hydroxydecanoyl-[acyl-carrier protein] <=> trans-Dec-2-enoyl-[acp] + H2O (R04535, EC 4.2.1.59). Catalysed by 3-hydroxyacyl-[acyl-carrier protein] dehydratase / trans-2-decenoyl-[acyl-carrier protein] isomerase: fabA; 3-hydroxyacyl-[acyl-carrier-protein] dehydratase: fabZ.
16. trans-Dec-2-enoyl-[acp] <=> Decanoyl-[acp]. Decanoyl-[acp] + NAD+ <=> trans-Dec-2-enoyl-[acp] + NADH + H+ (R04961, EC 1.3.1.9). Catalysed by enoyl-[acyl-carrier protein] reductase / trans-2-enoyl-CoA reductase (NAD+): HRD69_05575.
17. Decanoyl-[acp] + Malonyl-[acyl-carrier protein] <=> 3-Oxododecanoyl-[acp]. Decanoyl-[acp] + Malonyl-[acyl-carrier protein] <=> 3-Oxododecanoyl-[acp] + CO2 + Acyl-carrier protein (R04963, EC 2.3.1.179, 2.3.1.41). Catalysed by 3-oxoacyl-[acyl-carrier-protein] synthase I: fabB; 3-oxoacyl-[acyl-carrier-protein] synthase II: HRD69_09745, fabF.
18. 3-Oxododecanoyl-[acp] <=> (3R)-3-Hydroxydodecanoyl-[acyl-carrier protein]. (3R)-3-Hydroxydodecanoyl-[acyl-carrier protein] + NADP+ <=> 3-Oxododecanoyl-[acp] + NADPH + H+ (R04964, EC 1.1.1.100). Catalysed by 3-oxoacyl-[acyl-carrier protein] reductase: HRD69_09760, HRD69_15820, fabG.
19. (3R)-3-Hydroxydodecanoyl-[acyl-carrier protein] <=> trans-Dodec-2-enoyl-[acp]. (3R)-3-Hydroxydodecanoyl-[acyl-carrier protein] <=> trans-Dodec-2-enoyl-[acp] + H2O (R04965, EC 4.2.1.59). Catalysed by 3-hydroxyacyl-[acyl-carrier protein] dehydratase / trans-2-decenoyl-[acyl-carrier protein] isomerase: fabA; 3-hydroxyacyl-[acyl-carrier-protein] dehydratase: fabZ.
20. trans-Dodec-2-enoyl-[acp] <=> Dodecanoyl-[acyl-carrier protein]. Dodecanoyl-[acyl-carrier protein] + NAD+ <=> trans-Dodec-2-enoyl-[acp] + NADH + H+ (R04724, EC 1.3.1.9). Catalysed by enoyl-[acyl-carrier protein] reductase / trans-2-enoyl-CoA reductase (NAD+): HRD69_05575.
21. Dodecanoyl-[acyl-carrier protein] + Malonyl-[acyl-carrier protein] <=> 3-Oxotetradecanoyl-[acp]. Dodecanoyl-[acyl-carrier protein] + Malonyl-[acyl-carrier protein] <=> 3-Oxotetradecanoyl-[acp] + CO2 + Acyl-carrier protein (R04726, EC 2.3.1.179, 2.3.1.41). Catalysed by 3-oxoacyl-[acyl-carrier-protein] synthase I: fabB; 3-oxoacyl-[acyl-carrier-protein] synthase II: HRD69_09745, fabF.
22. 3-Oxotetradecanoyl-[acp] <=> (3R)-3-Hydroxytetradecanoyl-[acyl-carrier protein]. (3R)-3-Hydroxytetradecanoyl-[acyl-carrier protein] + NADP+ <=> 3-Oxotetradecanoyl-[acp] + NADPH + H+ (R04566, EC 1.1.1.100). Catalysed by 3-oxoacyl-[acyl-carrier protein] reductase: HRD69_09760, HRD69_15820, fabG.
23. (3R)-3-Hydroxytetradecanoyl-[acyl-carrier protein] <=> trans-Tetradec-2-enoyl-[acp]. (3R)-3-Hydroxytetradecanoyl-[acyl-carrier protein] <=> trans-Tetradec-2-enoyl-[acp] + H2O (R04568, EC 4.2.1.59). Catalysed by 3-hydroxyacyl-[acyl-carrier protein] dehydratase / trans-2-decenoyl-[acyl-carrier protein] isomerase: fabA; 3-hydroxyacyl-[acyl-carrier-protein] dehydratase: fabZ.
24. trans-Tetradec-2-enoyl-[acp] <=> Tetradecanoyl-[acp]. Tetradecanoyl-[acp] + NAD+ <=> trans-Tetradec-2-enoyl-[acp] + NADH + H+ (R04966, EC 1.3.1.9). Catalysed by enoyl-[acyl-carrier protein] reductase / trans-2-enoyl-CoA reductase (NAD+): HRD69_05575.
25. Tetradecanoyl-[acp] + Malonyl-[acyl-carrier protein] <=> 3-Oxohexadecanoyl-[acp]. Tetradecanoyl-[acp] + Malonyl-[acyl-carrier protein] <=> 3-Oxohexadecanoyl-[acp] + CO2 + Acyl-carrier protein (R04968, EC 2.3.1.179, 2.3.1.41). Catalysed by 3-oxoacyl-[acyl-carrier-protein] synthase I: fabB; 3-oxoacyl-[acyl-carrier-protein] synthase II: HRD69_09745, fabF.
26. 3-Oxohexadecanoyl-[acp] <=> (3R)-3-Hydroxypalmitoyl-[acyl-carrier protein]. (3R)-3-Hydroxypalmitoyl-[acyl-carrier protein] + NADP+ <=> 3-Oxohexadecanoyl-[acp] + NADPH + H+ (R04543, EC 1.1.1.100). Catalysed by 3-oxoacyl-[acyl-carrier protein] reductase: HRD69_09760, HRD69_15820, fabG.
27. (3R)-3-Hydroxypalmitoyl-[acyl-carrier protein] <=> trans-Hexadec-2-enoyl-[acp]. (3R)-3-Hydroxypalmitoyl-[acyl-carrier protein] <=> trans-Hexadec-2-enoyl-[acp] + H2O (R04544, EC 4.2.1.59). Catalysed by 3-hydroxyacyl-[acyl-carrier protein] dehydratase / trans-2-decenoyl-[acyl-carrier protein] isomerase: fabA; 3-hydroxyacyl-[acyl-carrier-protein] dehydratase: fabZ.
28. trans-Hexadec-2-enoyl-[acp] <=> Hexadecanoyl-[acp]. Hexadecanoyl-[acp] + NAD+ <=> trans-Hexadec-2-enoyl-[acp] + NADH + H+ (R04969, EC 1.3.1.9). Catalysed by enoyl-[acyl-carrier protein] reductase / trans-2-enoyl-CoA reductase (NAD+): HRD69_05575.

[beta-Oxidation (module M00087, complete in this genome)]
1. Palmitoyl-CoA <=> trans-Hexadec-2-enoyl-CoA. Palmitoyl-CoA + FAD <=> trans-Hexadec-2-enoyl-CoA + FADH2 (R01279, EC 1.3.99.-). Catalysed by acyl-CoA dehydrogenase: HRD69_10260.
2. trans-Hexadec-2-enoyl-CoA <=> (S)-3-Hydroxyhexadecanoyl-CoA. (S)-3-Hydroxyhexadecanoyl-CoA <=> trans-Hexadec-2-enoyl-CoA + H2O (R04738, EC 4.2.1.17). Catalysed by 3-hydroxyacyl-CoA dehydrogenase / enoyl-CoA hydratase / 3-hydroxybutyryl-CoA epimerase: fadJ (HRD69_18705); 3-hydroxyacyl-CoA dehydrogenase / enoyl-CoA hydratase / 3-hydroxybutyryl-CoA epimerase / enoyl-CoA isomerase: fadB (HRD69_03830).
3. (S)-3-Hydroxyhexadecanoyl-CoA <=> 3-Oxopalmitoyl-CoA. (S)-3-Hydroxyhexadecanoyl-CoA + NAD+ <=> 3-Oxopalmitoyl-CoA + NADH + H+ (R04737, EC 1.1.1.35). Catalysed by 3-hydroxyacyl-CoA dehydrogenase / enoyl-CoA hydratase / 3-hydroxybutyryl-CoA epimerase: fadJ; 3-hydroxyacyl-CoA dehydrogenase / enoyl-CoA hydratase / 3-hydroxybutyryl-CoA epimerase / enoyl-CoA isomerase: fadB.
4. 3-Oxopalmitoyl-CoA <=> Tetradecanoyl-CoA + Acetyl-CoA. Tetradecanoyl-CoA + Acetyl-CoA <=> CoA + 3-Oxopalmitoyl-CoA (R03991, EC 2.3.1.16). Catalysed by acetyl-CoA acyltransferase: fadA (HRD69_03835), fadI (HRD69_18710).
5. Tetradecanoyl-CoA <=> trans-Tetradec-2-enoyl-CoA. Tetradecanoyl-CoA + FAD <=> trans-Tetradec-2-enoyl-CoA + FADH2 (R03990, EC 1.3.99.-). Catalysed by acyl-CoA dehydrogenase: HRD69_10260.
6. trans-Tetradec-2-enoyl-CoA <=> (S)-3-Hydroxytetradecanoyl-CoA. (S)-3-Hydroxytetradecanoyl-CoA <=> trans-Tetradec-2-enoyl-CoA + H2O (R04740, EC 4.2.1.17). Catalysed by 3-hydroxyacyl-CoA dehydrogenase / enoyl-CoA hydratase / 3-hydroxybutyryl-CoA epimerase: fadJ; 3-hydroxyacyl-CoA dehydrogenase / enoyl-CoA hydratase / 3-hydroxybutyryl-CoA epimerase / enoyl-CoA isomerase: fadB.
7. (S)-3-Hydroxytetradecanoyl-CoA <=> 3-Oxotetradecanoyl-CoA. (S)-3-Hydroxytetradecanoyl-CoA + NAD+ <=> 3-Oxotetradecanoyl-CoA + NADH (R04739, EC 1.1.1.35). Catalysed by 3-hydroxyacyl-CoA dehydrogenase / enoyl-CoA hydratase / 3-hydroxybutyryl-CoA epimerase: fadJ; 3-hydroxyacyl-CoA dehydrogenase / enoyl-CoA hydratase / 3-hydroxybutyryl-CoA epimerase / enoyl-CoA isomerase: fadB.
8. 3-Oxotetradecanoyl-CoA <=> Lauroyl-CoA + Acetyl-CoA. Lauroyl-CoA + Acetyl-CoA <=> CoA + 3-Oxotetradecanoyl-CoA (R03858, EC 2.3.1.16). Catalysed by acetyl-CoA acyltransferase: fadA, fadI.
9. Lauroyl-CoA <=> 2-trans-Dodecenoyl-CoA. Lauroyl-CoA + FAD <=> 2-trans-Dodecenoyl-CoA + FADH2 (R03857, EC 1.3.99.-). Catalysed by acyl-CoA dehydrogenase: HRD69_10260.
10. 2-trans-Dodecenoyl-CoA <=> (S)-3-Hydroxydodecanoyl-CoA. (S)-3-Hydroxydodecanoyl-CoA <=> 2-trans-Dodecenoyl-CoA + H2O (R04170, EC 4.2.1.17). Catalysed by 3-hydroxyacyl-CoA dehydrogenase / enoyl-CoA hydratase / 3-hydroxybutyryl-CoA epimerase: fadJ; 3-hydroxyacyl-CoA dehydrogenase / enoyl-CoA hydratase / 3-hydroxybutyryl-CoA epimerase / enoyl-CoA isomerase: fadB.
11. (S)-3-Hydroxydodecanoyl-CoA <=> 3-Oxododecanoyl-CoA. (S)-3-Hydroxydodecanoyl-CoA + NAD+ <=> 3-Oxododecanoyl-CoA + NADH + H+ (R04741, EC 1.1.1.35). Catalysed by 3-hydroxyacyl-CoA dehydrogenase / enoyl-CoA hydratase / 3-hydroxybutyryl-CoA epimerase: fadJ; 3-hydroxyacyl-CoA dehydrogenase / enoyl-CoA hydratase / 3-hydroxybutyryl-CoA epimerase / enoyl-CoA isomerase: fadB.
12. 3-Oxododecanoyl-CoA <=> Decanoyl-CoA + Acetyl-CoA. Decanoyl-CoA + Acetyl-CoA <=> CoA + 3-Oxododecanoyl-CoA (R04742, EC 2.3.1.16). Catalysed by acetyl-CoA acyltransferase: fadA, fadI.
13. Decanoyl-CoA <=> trans-Dec-2-enoyl-CoA. Decanoyl-CoA + FAD <=> trans-Dec-2-enoyl-CoA + FADH2 (R04754, EC 1.3.99.-). Catalysed by acyl-CoA dehydrogenase: HRD69_10260.
14. trans-Dec-2-enoyl-CoA <=> (S)-Hydroxydecanoyl-CoA. (S)-Hydroxydecanoyl-CoA <=> trans-Dec-2-enoyl-CoA + H2O (R04744, EC 4.2.1.17). Catalysed by 3-hydroxyacyl-CoA dehydrogenase / enoyl-CoA hydratase / 3-hydroxybutyryl-CoA epimerase: fadJ; 3-hydroxyacyl-CoA dehydrogenase / enoyl-CoA hydratase / 3-hydroxybutyryl-CoA epimerase / enoyl-CoA isomerase: fadB.
15. (S)-Hydroxydecanoyl-CoA <=> 3-Oxodecanoyl-CoA. Reaction R04743. No gene is listed for this step.
16. 3-Oxodecanoyl-CoA <=> Octanoyl-CoA + Acetyl-CoA. Octanoyl-CoA + Acetyl-CoA <=> CoA + 3-Oxodecanoyl-CoA (R03778, EC 2.3.1.16). Catalysed by acetyl-CoA acyltransferase: fadA, fadI.
17. Octanoyl-CoA <=> trans-Oct-2-enoyl-CoA. Octanoyl-CoA + FAD <=> trans-Oct-2-enoyl-CoA + FADH2 (R03777, EC 1.3.99.-). Catalysed by acyl-CoA dehydrogenase: HRD69_10260.
18. trans-Oct-2-enoyl-CoA <=> (S)-3-Hydroxyoctanoyl-CoA. (S)-3-Hydroxyoctanoyl-CoA <=> trans-Oct-2-enoyl-CoA + H2O (R04746, EC 4.2.1.17). Catalysed by 3-hydroxyacyl-CoA dehydrogenase / enoyl-CoA hydratase / 3-hydroxybutyryl-CoA epimerase: fadJ; 3-hydroxyacyl-CoA dehydrogenase / enoyl-CoA hydratase / 3-hydroxybutyryl-CoA epimerase / enoyl-CoA isomerase: fadB.
19. (S)-3-Hydroxyoctanoyl-CoA <=> 3-Oxooctanoyl-CoA. (S)-3-Hydroxyoctanoyl-CoA + NAD+ <=> 3-Oxooctanoyl-CoA + NADH + H+ (R04745, EC 1.1.1.35). Catalysed by 3-hydroxyacyl-CoA dehydrogenase / enoyl-CoA hydratase / 3-hydroxybutyryl-CoA epimerase: fadJ; 3-hydroxyacyl-CoA dehydrogenase / enoyl-CoA hydratase / 3-hydroxybutyryl-CoA epimerase / enoyl-CoA isomerase: fadB.
20. 3-Oxooctanoyl-CoA <=> Hexanoyl-CoA + Acetyl-CoA. Hexanoyl-CoA + Acetyl-CoA <=> CoA + 3-Oxooctanoyl-CoA (R04747, EC 2.3.1.16). Catalysed by acetyl-CoA acyltransferase: fadA, fadI.
21. Hexanoyl-CoA <=> trans-Hex-2-enoyl-CoA. Hexanoyl-CoA + FAD <=> trans-Hex-2-enoyl-CoA + FADH2 (R04751, EC 1.3.99.-). Catalysed by acyl-CoA dehydrogenase: HRD69_10260.
22. trans-Hex-2-enoyl-CoA <=> (S)-Hydroxyhexanoyl-CoA. (S)-Hydroxyhexanoyl-CoA <=> trans-Hex-2-enoyl-CoA + H2O (R04749, EC 4.2.1.17). Catalysed by 3-hydroxyacyl-CoA dehydrogenase / enoyl-CoA hydratase / 3-hydroxybutyryl-CoA epimerase: fadJ; 3-hydroxyacyl-CoA dehydrogenase / enoyl-CoA hydratase / 3-hydroxybutyryl-CoA epimerase / enoyl-CoA isomerase: fadB.
23. (S)-Hydroxyhexanoyl-CoA <=> 3-Oxohexanoyl-CoA. (S)-Hydroxyhexanoyl-CoA + NAD+ <=> 3-Oxohexanoyl-CoA + NADH + H+ (R04748, EC 1.1.1.35). Catalysed by 3-hydroxyacyl-CoA dehydrogenase / enoyl-CoA hydratase / 3-hydroxybutyryl-CoA epimerase: fadJ; 3-hydroxyacyl-CoA dehydrogenase / enoyl-CoA hydratase / 3-hydroxybutyryl-CoA epimerase / enoyl-CoA isomerase: fadB.
24. 3-Oxohexanoyl-CoA <=> Butanoyl-CoA + Acetyl-CoA. Acetyl-CoA + Butanoyl-CoA <=> CoA + 3-Oxohexanoyl-CoA (R01177, EC 2.3.1.16). Catalysed by acetyl-CoA acyltransferase: fadA, fadI.
25. Butanoyl-CoA <=> Crotonoyl-CoA. Butanoyl-CoA + FAD <=> FADH2 + Crotonoyl-CoA (R01175, EC 1.3.99.-). Catalysed by acyl-CoA dehydrogenase: HRD69_10260.
26. Crotonoyl-CoA <=> (S)-3-Hydroxybutanoyl-CoA. (S)-3-Hydroxybutanoyl-CoA <=> Crotonoyl-CoA + H2O (R03026, EC 4.2.1.17). Catalysed by 3-hydroxyacyl-CoA dehydrogenase / enoyl-CoA hydratase / 3-hydroxybutyryl-CoA epimerase: fadJ; 3-hydroxyacyl-CoA dehydrogenase / enoyl-CoA hydratase / 3-hydroxybutyryl-CoA epimerase / enoyl-CoA isomerase: fadB.
27. (S)-3-Hydroxybutanoyl-CoA <=> Acetoacetyl-CoA. (S)-3-Hydroxybutanoyl-CoA + NAD+ <=> Acetoacetyl-CoA + NADH + H+ (R01975, EC 1.1.1.35). Catalysed by 3-hydroxyacyl-CoA dehydrogenase / enoyl-CoA hydratase / 3-hydroxybutyryl-CoA epimerase: fadJ; 3-hydroxyacyl-CoA dehydrogenase / enoyl-CoA hydratase / 3-hydroxybutyryl-CoA epimerase / enoyl-CoA isomerase: fadB.
28. Acetoacetyl-CoA <=> Acetyl-CoA. 2 Acetyl-CoA <=> CoA + Acetoacetyl-CoA (R00238, EC 2.3.1.16). Catalysed by acetyl-CoA acyltransferase: fadA, fadI.

[Tetrahydrofolate biosynthesis, GTP => THF (module M00126, complete in this genome)]
1. GTP <=> Formamidopyrimidine nucleoside triphosphate. GTP + H2O <=> Formamidopyrimidine nucleoside triphosphate (R00428, EC 3.5.4.16). Catalysed by GTP cyclohydrolase IA: folE (HRD69_12745).
2. Formamidopyrimidine nucleoside triphosphate <=> 2,5-Diaminopyrimidine nucleoside triphosphate. Formamidopyrimidine nucleoside triphosphate + H2O <=> 2,5-Diaminopyrimidine nucleoside triphosphate + Formate (R05046, EC 3.5.4.16). Catalysed by GTP cyclohydrolase IA: folE.
3. 2,5-Diaminopyrimidine nucleoside triphosphate <=> 2,5-Diamino-6-(5'-triphosphoryl-3',4'-trihydroxy-2'-oxopentyl)-amino-4-oxopyrimidine (R05048, EC 3.5.4.16). Catalysed by GTP cyclohydrolase IA: folE.
4. 2,5-Diamino-6-(5'-triphosphoryl-3',4'-trihydroxy-2'-oxopentyl)-amino-4-oxopyrimidine <=> 7,8-Dihydroneopterin 3'-triphosphate. 7,8-Dihydroneopterin 3'-triphosphate + H2O <=> 2,5-Diamino-6-(5'-triphosphoryl-3',4'-trihydroxy-2'-oxopentyl)-amino-4-oxopyrimidine (R04639, EC 3.5.4.16). Catalysed by GTP cyclohydrolase IA: folE.
5. 7,8-Dihydroneopterin 3'-triphosphate <=> Dihydroneopterin phosphate. 7,8-Dihydroneopterin 3'-triphosphate + H2O <=> Dihydroneopterin phosphate + Diphosphate (R04638, EC 3.6.1.67). Catalysed by dihydroneopterin triphosphate diphosphatase: nudB (HRD69_16605).
6. Dihydroneopterin phosphate <=> 7,8-Dihydroneopterin. Reaction R04621. No gene is listed for this step.
Alternative to steps 5-6: 7,8-Dihydroneopterin 3'-triphosphate <=> 7,8-Dihydroneopterin. 7,8-Dihydroneopterin 3'-triphosphate + 3 H2O <=> 7,8-Dihydroneopterin + 3 Orthophosphate (R04620, EC 3.1.3.1). Catalysed by alkaline phosphatase: phoA (HRD69_15815).
7. 7,8-Dihydroneopterin <=> 6-(Hydroxymethyl)-7,8-dihydropterin. 7,8-Dihydroneopterin <=> Glycolaldehyde + 6-(Hydroxymethyl)-7,8-dihydropterin (R03504, EC 4.1.2.25). Catalysed by 7,8-dihydroneopterin aldolase/epimerase/oxygenase: folB (HRD69_01960).
8. 6-(Hydroxymethyl)-7,8-dihydropterin <=> 6-Hydroxymethyl-7,8-dihydropterin diphosphate. ATP + 6-(Hydroxymethyl)-7,8-dihydropterin <=> AMP + 6-Hydroxymethyl-7,8-dihydropterin diphosphate (R03503, EC 2.7.6.3). Catalysed by 2-amino-4-hydroxy-6-hydroxymethyldihydropteridine diphosphokinase: folK (HRD69_09375).
9. From the product of step 7: 6-(Hydroxymethyl)-7,8-dihydropterin <=> Dihydropteroate. 6-(Hydroxymethyl)-7,8-dihydropterin + 4-Aminobenzoate <=> Dihydropteroate + H2O (R03066, EC 2.5.1.15). Catalysed by dihydropteroate synthase: folP (HRD69_08010).
10. From the product of step 8: 6-Hydroxymethyl-7,8-dihydropterin diphosphate <=> Dihydropteroate. 6-Hydroxymethyl-7,8-dihydropterin diphosphate + 4-Aminobenzoate <=> Diphosphate + Dihydropteroate (R03067, EC 2.5.1.15). Catalysed by dihydropteroate synthase: folP.
11. Dihydropteroate <=> Dihydrofolate. ATP + Dihydropteroate + L-Glutamate <=> ADP + Orthophosphate + Dihydrofolate (R02237, EC 6.3.2.12, 6.3.2.17). Catalysed by dihydrofolate synthase / folylpolyglutamate synthase: folC (HRD69_12255).
12. Dihydrofolate <=> Tetrahydrofolate. Tetrahydrofolate + NAD+ <=> Dihydrofolate + NADH + H+ (R00936, EC 1.5.1.3). Catalysed by dihydrofolate reductase: folA (HRD69_08885). Alternatively: Tetrahydrofolate + NADP+ <=> Dihydrofolate + NADPH + H+ (R00939, EC 1.5.1.3). Catalysed by dihydrofolate reductase: folA.

[De novo purine biosynthesis, PRPP + glutamine => IMP (module M00048, complete in this genome)]
1. 5-Phospho-alpha-D-ribose 1-diphosphate + L-Glutamine <=> 5-Phosphoribosylamine. 5-Phosphoribosylamine + Diphosphate + L-Glutamate <=> L-Glutamine + 5-Phospho-alpha-D-ribose 1-diphosphate + H2O (R01072, EC 2.4.2.14). Catalysed by amidophosphoribosyltransferase: purF (HRD69_12270).
2. 5-Phosphoribosylamine <=> 5'-Phosphoribosylglycinamide. ATP + 5-Phosphoribosylamine + Glycine <=> ADP + Orthophosphate + 5'-Phosphoribosylglycinamide (R04144, EC 6.3.4.13). Catalysed by phosphoribosylamine---glycine ligase: purD (HRD69_03620).
3. 5'-Phosphoribosylglycinamide <=> 5'-Phosphoribosyl-N-formylglycinamide. 10-Formyltetrahydrofolate + 5'-Phosphoribosylglycinamide <=> Tetrahydrofolate + 5'-Phosphoribosyl-N-formylglycinamide (R04325, EC 2.1.2.2). Catalysed by phosphoribosylglycinamide formyltransferase 1: purN (HRD69_19490). Alternatively: Formate + ATP + 5'-Phosphoribosylglycinamide <=> ADP + Orthophosphate + 5'-Phosphoribosyl-N-formylglycinamide (R06974, EC 6.3.1.21). Catalysed by phosphoribosylglycinamide formyltransferase 2: purT (HRD69_14410).
4. 5'-Phosphoribosyl-N-formylglycinamide <=> 2-(Formamido)-N1-(5'-phosphoribosyl)acetamidine. ATP + 5'-Phosphoribosyl-N-formylglycinamide + L-Glutamine + H2O <=> ADP + Orthophosphate + 2-(Formamido)-N1-(5'-phosphoribosyl)acetamidine + L-Glutamate (R04463, EC 6.3.5.3). Catalysed by phosphoribosylformylglycinamidine synthase: purL (HRD69_20090).
5. 2-(Formamido)-N1-(5'-phosphoribosyl)acetamidine <=> Aminoimidazole ribotide. ATP + 2-(Formamido)-N1-(5'-phosphoribosyl)acetamidine <=> ADP + Orthophosphate + Aminoimidazole ribotide (R04208, EC 6.3.3.1). Catalysed by phosphoribosylformylglycinamidine cyclo-ligase: purM (HRD69_19485).
6. Aminoimidazole ribotide <=> 5-Carboxyamino-1-(5-phospho-D-ribosyl)imidazole. ATP + Aminoimidazole ribotide + HCO3- <=> ADP + Orthophosphate + 5-Carboxyamino-1-(5-phospho-D-ribosyl)imidazole (R07404, EC 6.3.4.18). Catalysed by 5-(carboxyamino)imidazole ribonucleotide synthase: purK (HRD69_11110).
7. 5-Carboxyamino-1-(5-phospho-D-ribosyl)imidazole <=> 1-(5-Phospho-D-ribosyl)-5-amino-4-imidazolecarboxylate (R07405, EC 5.4.99.18). Catalysed by 5-(carboxyamino)imidazole ribonucleotide mutase: purE (HRD69_11115).
8. 1-(5-Phospho-D-ribosyl)-5-amino-4-imidazolecarboxylate <=> 1-(5'-Phosphoribosyl)-5-amino-4-(N-succinocarboxamide)-imidazole. ATP + 1-(5-Phospho-D-ribosyl)-5-amino-4-imidazolecarboxylate + L-Aspartate <=> ADP + Orthophosphate + 1-(5'-Phosphoribosyl)-5-amino-4-(N-succinocarboxamide)-imidazole (R04591, EC 6.3.2.6). Catalysed by phosphoribosylaminoimidazole-succinocarboxamide synthase: purC (HRD69_19430).
9. 1-(5'-Phosphoribosyl)-5-amino-4-(N-succinocarboxamide)-imidazole <=> 1-(5'-Phosphoribosyl)-5-amino-4-imidazolecarboxamide. 1-(5'-Phosphoribosyl)-5-amino-4-(N-succinocarboxamide)-imidazole <=> Fumarate + 1-(5'-Phosphoribosyl)-5-amino-4-imidazolecarboxamide (R04559, EC 4.3.2.2). Catalysed by adenylosuccinate lyase: purB (HRD69_17160).
10. 1-(5'-Phosphoribosyl)-5-amino-4-imidazolecarboxamide <=> 1-(5'-Phosphoribosyl)-5-formamido-4-imidazolecarboxamide. 10-Formyltetrahydrofolate + 1-(5'-Phosphoribosyl)-5-amino-4-imidazolecarboxamide <=> Tetrahydrofolate + 1-(5'-Phosphoribosyl)-5-formamido-4-imidazolecarboxamide (R04560, EC 2.1.2.3). Catalysed by phosphoribosylaminoimidazolecarboxamide formyltransferase / IMP cyclohydrolase: purH (HRD69_03615).
11. 1-(5'-Phosphoribosyl)-5-formamido-4-imidazolecarboxamide <=> IMP. IMP + H2O <=> 1-(5'-Phosphoribosyl)-5-formamido-4-imidazolecarboxamide (R01127, EC 3.5.4.10). Catalysed by phosphoribosylaminoimidazolecarboxamide formyltransferase / IMP cyclohydrolase: purH.

[Pentose phosphate pathway (Pentose phosphate cycle) (module M00004, complete in this genome)]
1. beta-D-Glucose 6-phosphate <=> D-Glucono-1,5-lactone 6-phosphate. beta-D-Glucose 6-phosphate + NADP+ <=> D-Glucono-1,5-lactone 6-phosphate + NADPH + H+ (R02736, EC 1.1.1.363, 1.1.1.49). Catalysed by glucose-6-phosphate 1-dehydrogenase: zwf (HRD69_16545). Alternatively: beta-D-Glucose 6-phosphate + NAD+ <=> D-Glucono-1,5-lactone 6-phosphate + NADH + H+ (R10907, EC 1.1.1.363). Catalysed by glucose-6-phosphate 1-dehydrogenase: zwf.
2. D-Glucono-1,5-lactone 6-phosphate <=> 6-Phospho-D-gluconate. D-Glucono-1,5-lactone 6-phosphate + H2O <=> 6-Phospho-D-gluconate (R02035, EC 3.1.1.31). Catalysed by 6-phosphogluconolactonase: pgl (HRD69_12325).
3. 6-Phospho-D-gluconate <=> D-Ribulose 5-phosphate. 6-Phospho-D-gluconate + NADP+ <=> D-Ribulose 5-phosphate + CO2 + NADPH + H+ (R01528, EC 1.1.1.44). Catalysed by 6-phosphogluconate dehydrogenase: gndA (HRD69_12940). Alternatively: 6-Phospho-D-gluconate + NAD+ <=> D-Ribulose 5-phosphate + CO2 + NADH + H+ (R10221, EC 1.1.1.343). Catalysed by 6-phosphogluconate dehydrogenase: gndA.
4. D-Ribulose 5-phosphate <=> D-Xylulose 5-phosphate (R01529, EC 5.1.3.1). Catalysed by ribulose-phosphate 3-epimerase: rpe (HRD69_06615).
5. From the product of step 3: D-Ribulose 5-phosphate <=> D-Ribose 5-phosphate. D-Ribose 5-phosphate <=> D-Ribulose 5-phosphate (R01056, EC 5.3.1.6). Catalysed by ribose 5-phosphate isomerase A: rpiA (HRD69_00865); ribose 5-phosphate isomerase B: rpiB (HRD69_09580).
6. D-Ribose 5-phosphate + D-Xylulose 5-phosphate <=> Sedoheptulose 7-phosphate + D-Glyceraldehyde 3-phosphate. Sedoheptulose 7-phosphate + D-Glyceraldehyde 3-phosphate <=> D-Ribose 5-phosphate + D-Xylulose 5-phosphate (R01641, EC 2.2.1.1). Catalysed by transketolase: tkt (HRD69_00905), HRD69_09930, HRD69_09935.
7. Sedoheptulose 7-phosphate + D-Glyceraldehyde 3-phosphate <=> D-Erythrose 4-phosphate + D-Fructose 6-phosphate (R08575, EC 2.2.1.2). Catalysed by transaldolase: tal (HRD69_08765), HRD69_11015.
8. D-Erythrose 4-phosphate + D-Xylulose 5-phosphate <=> D-Fructose 6-phosphate + D-Glyceraldehyde 3-phosphate. D-Fructose 6-phosphate + D-Glyceraldehyde 3-phosphate <=> D-Erythrose 4-phosphate + D-Xylulose 5-phosphate (R01067, EC 2.2.1.1). Catalysed by transketolase: tkt, HRD69_09930, HRD69_09935.
9. D-Fructose 6-phosphate <=> alpha-D-Glucose 6-phosphate. alpha-D-Glucose 6-phosphate <=> D-Fructose 6-phosphate (R13199, EC 5.3.1.9). Catalysed by glucose-6-phosphate isomerase: pgi (HRD69_03540).
10. alpha-D-Glucose 6-phosphate <=> beta-D-Glucose 6-phosphate (R02739, EC 5.1.3.15, 5.3.1.9). Catalysed by glucose-6-phosphate 1-epimerase: HRD69_14915; glucose-6-phosphate isomerase: pgi.

[Citrate cycle (TCA cycle, Krebs cycle) (module M00009, complete in this genome)]
1. Acetyl-CoA + Oxaloacetate <=> Citrate. Citrate + CoA <=> Acetyl-CoA + H2O + Oxaloacetate (R00351, EC 2.3.3.1). Catalysed by citrate synthase: HRD69_11565.
2. Citrate <=> Isocitrate. Citrate <=> cis-Aconitate + H2O (R01325, EC 4.2.1.3). Catalysed by aconitate hydratase: acnA (HRD69_15285); aconitate hydratase 2 / 2-methylisocitrate dehydratase: acnB (HRD69_09240). Then: Isocitrate <=> cis-Aconitate + H2O (R01900, EC 4.2.1.3). Catalysed by aconitate hydratase: acnA; aconitate hydratase 2 / 2-methylisocitrate dehydratase: acnB. Alternatively: Citrate <=> Isocitrate (R01324, EC 4.2.1.3). Catalysed by aconitate hydratase: acnA; aconitate hydratase 2 / 2-methylisocitrate dehydratase: acnB.
3. Isocitrate <=> 2-Oxoglutarate. Isocitrate + NADP+ <=> Oxalosuccinate + NADPH + H+ (R01899, EC 1.1.1.42). Catalysed by isocitrate dehydrogenase: icd (HRD69_17135). Then: Oxalosuccinate <=> 2-Oxoglutarate + CO2 (R00268, EC 1.1.1.42). Catalysed by isocitrate dehydrogenase: icd. Alternatively: Isocitrate + NADP+ <=> 2-Oxoglutarate + CO2 + NADPH + H+ (R00267, EC 1.1.1.42). Catalysed by isocitrate dehydrogenase: icd.
4. 2-Oxoglutarate + Enzyme N6-(lipoyl)lysine => [Dihydrolipoyllysine-residue succinyltransferase] S-succinyldihydrolipoyllysine. 2-Oxoglutarate + Thiamin diphosphate <=> 3-Carboxy-1-hydroxypropyl-ThPP + CO2 (R00621, EC 1.2.4.2). Catalysed by 2-oxoglutarate dehydrogenase E1 component: sucA (HRD69_11590). Then: 3-Carboxy-1-hydroxypropyl-ThPP + Enzyme N6-(lipoyl)lysine <=> [Dihydrolipoyllysine-residue succinyltransferase] S-succinyldihydrolipoyllysine + Thiamin diphosphate (R03316, EC 1.2.4.2). Catalysed by 2-oxoglutarate dehydrogenase E1 component: sucA. Alternatively: 2-Oxoglutarate + Enzyme N6-(lipoyl)lysine <=> [Dihydrolipoyllysine-residue succinyltransferase] S-succinyldihydrolipoyllysine + CO2 (R01700, EC 1.2.4.2). Catalysed by 2-oxoglutarate dehydrogenase E1 component: sucA.
5. [Dihydrolipoyllysine-residue succinyltransferase] S-succinyldihydrolipoyllysine => Succinyl-CoA + Enzyme N6-(dihydrolipoyl)lysine. Succinyl-CoA + Enzyme N6-(dihydrolipoyl)lysine <=> CoA + [Dihydrolipoyllysine-residue succinyltransferase] S-succinyldihydrolipoyllysine (R02570, EC 2.3.1.61). Catalysed by 2-oxoglutarate dehydrogenase E2 component (dihydrolipoamide succinyltransferase): odhB (HRD69_11595).
6. Enzyme N6-(dihydrolipoyl)lysine <=> Enzyme N6-(lipoyl)lysine. Enzyme N6-(dihydrolipoyl)lysine + NAD+ <=> Enzyme N6-(lipoyl)lysine + NADH + H+ (R07618, EC 1.8.1.4). Catalysed by dihydrolipoyl dehydrogenase: HRD69_04670, lpdA (HRD69_09225).
